One subsystem of HS (PaulineGHG/aucomana), a genome-scale metabolic model of an organism or community that the file does not name: 4 reactions and 7 genes.

1. Mg-protoporphyrin IX magnesium-lyase
   ATP + protoporphyrin IX + Mg2+ + H2O => Mg-protoporphyrin + 3 H+ + phosphate + ADP  (cytosol)
   Genes: (CP000802_1_2408) or (CP000802_1_1411) or (CP000802_1_3983)

2. S-adenosyl-L-methionine:magnesium-protoporphyrin-IX
   Mg-protoporphyrin + S-adenosyl-L-methionine => magnesium-protoporphyrin IX 13-monomethyl ester + S-adenosyl-L-homocysteine  (cytosol)
   Genes: CP000802_1_1024

3. uroporphyrinogen decarboxylase
   uroporphyrinogen-III + 4 H+ => coproporphyrinogen III + 4 CO2  (cytosol)
   Genes: CP000802_1_4232

4. oxygen-independent coproporphyrinogen III oxidase
   2 S-adenosyl-L-methionine + coproporphyrinogen III => protoporphyrinogen IX + 2 CO2 + 2 L-methionine + 2 5'-deoxyadenosine  (cytosol)
   Genes: (CP000802_1_3112) or (CP000802_1_4093)

Genes: CP000802_1_3112, CP000802_1_4093, CP000802_1_1024, CP000802_1_2408, CP000802_1_1411, CP000802_1_3983, CP000802_1_4232

Subsystem: 3,8-divinyl-chlorophyllide a biosynthesis II (anaerobic)